# Fatty acid biosynthesis - Streptococcus mutans UA159-FR
KEGG pathway smua00061
Organism: Streptococcus mutans UA159-FR (Prokaryotes > Bacteria > Bacilli > Streptococcus)
The steps and any description are KEGG's general ones. This genome's genes are matched to them by orthology.
Class: Metabolism > Lipid metabolism

Fatty acid biosynthesis, elongation (module M00083, complete in this genome):
Step 1: Acetyl-[acyl-carrier protein] + Malonyl-[acyl-carrier protein] => Acetoacetyl-[acp]. Acetyl-[acyl-carrier protein] + Malonyl-[acyl-carrier protein] <=> Acetoacetyl-[acp] + CO2 + Acyl-carrier protein (R04355, EC 2.3.1.179). Catalysed by 3-oxoacyl-[acyl-carrier-protein] synthase II: fabF (SMUFR_1515).
Step 2: Acetoacetyl-[acp] <=> (3R)-3-Hydroxybutanoyl-[acyl-carrier protein]. (3R)-3-Hydroxybutanoyl-[acyl-carrier protein] + NADP+ <=> Acetoacetyl-[acp] + NADPH + H+ (R04533, EC 1.1.1.100). Catalysed by 3-oxoacyl-[acyl-carrier protein] reductase: fabG (SMUFR_1516).
Step 3: (3R)-3-Hydroxybutanoyl-[acyl-carrier protein] <=> But-2-enoyl-[acyl-carrier protein]. (3R)-3-Hydroxybutanoyl-[acyl-carrier protein] <=> But-2-enoyl-[acyl-carrier protein] + H2O (R04428, EC 4.2.1.59). Catalysed by 3-hydroxyacyl-[acyl-carrier-protein] dehydratase: fabZ (SMUFR_1513).
Step 4: But-2-enoyl-[acyl-carrier protein] <=> Butyryl-[acp]. Butyryl-[acp] + NAD+ <=> But-2-enoyl-[acyl-carrier protein] + NADH + H+ (R04429, EC 1.3.1.9). Catalysed by enoyl-[acyl-carrier protein] reductase II: SMUFR_1165, fabK (SMUFR_1518).
Step 5: Butyryl-[acp] + Malonyl-[acyl-carrier protein] => 3-Oxohexanoyl-[acp]. Butyryl-[acp] + Malonyl-[acyl-carrier protein] <=> 3-Oxohexanoyl-[acp] + CO2 + Acyl-carrier protein (R04952, EC 2.3.1.179). Catalysed by 3-oxoacyl-[acyl-carrier-protein] synthase II: fabF.
Step 6: 3-Oxohexanoyl-[acp] <=> (3R)-3-Hydroxyhexanoyl-[acyl-carrier protein]. (3R)-3-Hydroxyhexanoyl-[acyl-carrier protein] + NADP+ <=> 3-Oxohexanoyl-[acp] + NADPH + H+ (R04953, EC 1.1.1.100). Catalysed by 3-oxoacyl-[acyl-carrier protein] reductase: fabG.
Step 7: (3R)-3-Hydroxyhexanoyl-[acyl-carrier protein] <=> trans-Hex-2-enoyl-[acp]. (3R)-3-Hydroxyhexanoyl-[acyl-carrier protein] <=> trans-Hex-2-enoyl-[acp] + H2O (R04954, EC 4.2.1.59). Catalysed by 3-hydroxyacyl-[acyl-carrier-protein] dehydratase: fabZ.
Step 8: trans-Hex-2-enoyl-[acp] <=> Hexanoyl-[acp]. Hexanoyl-[acp] + NAD+ <=> trans-Hex-2-enoyl-[acp] + NADH + H+ (R04955, EC 1.3.1.9). Catalysed by enoyl-[acyl-carrier protein] reductase II: SMUFR_1165, fabK.
Step 9: Hexanoyl-[acp] + Malonyl-[acyl-carrier protein] => 3-Oxooctanoyl-[acp]. Hexanoyl-[acp] + Malonyl-[acyl-carrier protein] <=> 3-Oxooctanoyl-[acp] + CO2 + Acyl-carrier protein (R04957, EC 2.3.1.179). Catalysed by 3-oxoacyl-[acyl-carrier-protein] synthase II: fabF.
Step 10: 3-Oxooctanoyl-[acp] <=> (3R)-3-Hydroxyoctanoyl-[acyl-carrier protein]. (3R)-3-Hydroxyoctanoyl-[acyl-carrier protein] + NADP+ <=> 3-Oxooctanoyl-[acp] + NADPH + H+ (R04536, EC 1.1.1.100). Catalysed by 3-oxoacyl-[acyl-carrier protein] reductase: fabG.
Step 11: (3R)-3-Hydroxyoctanoyl-[acyl-carrier protein] <=> trans-Oct-2-enoyl-[acp]. (3R)-3-Hydroxyoctanoyl-[acyl-carrier protein] <=> trans-Oct-2-enoyl-[acp] + H2O (R04537, EC 4.2.1.59). Catalysed by 3-hydroxyacyl-[acyl-carrier-protein] dehydratase: fabZ.
Step 12: trans-Oct-2-enoyl-[acp] <=> Octanoyl-[acp]. Octanoyl-[acp] + NAD+ <=> trans-Oct-2-enoyl-[acp] + NADH + H+ (R04958, EC 1.3.1.9). Catalysed by enoyl-[acyl-carrier protein] reductase II: SMUFR_1165, fabK.
Step 13: Octanoyl-[acp] + Malonyl-[acyl-carrier protein] => 3-Oxodecanoyl-[acp]. Octanoyl-[acp] + Malonyl-[acyl-carrier protein] <=> 3-Oxodecanoyl-[acp] + CO2 + Acyl-carrier protein (R04960, EC 2.3.1.179). Catalysed by 3-oxoacyl-[acyl-carrier-protein] synthase II: fabF.
Step 14: 3-Oxodecanoyl-[acp] <=> (3R)-3-Hydroxydecanoyl-[acyl-carrier protein]. (3R)-3-Hydroxydecanoyl-[acyl-carrier protein] + NADP+ <=> 3-Oxodecanoyl-[acp] + NADPH (R04534, EC 1.1.1.100). Catalysed by 3-oxoacyl-[acyl-carrier protein] reductase: fabG.
Step 15: (3R)-3-Hydroxydecanoyl-[acyl-carrier protein] <=> trans-Dec-2-enoyl-[acp]. (3R)-3-Hydroxydecanoyl-[acyl-carrier protein] <=> trans-Dec-2-enoyl-[acp] + H2O (R04535, EC 4.2.1.59). Catalysed by 3-hydroxyacyl-[acyl-carrier-protein] dehydratase: fabZ.
Step 16: trans-Dec-2-enoyl-[acp] <=> Decanoyl-[acp]. Decanoyl-[acp] + NAD+ <=> trans-Dec-2-enoyl-[acp] + NADH + H+ (R04961, EC 1.3.1.9). Catalysed by enoyl-[acyl-carrier protein] reductase II: SMUFR_1165, fabK.
Step 17: Decanoyl-[acp] + Malonyl-[acyl-carrier protein] => 3-Oxododecanoyl-[acp]. Decanoyl-[acp] + Malonyl-[acyl-carrier protein] <=> 3-Oxododecanoyl-[acp] + CO2 + Acyl-carrier protein (R04963, EC 2.3.1.179). Catalysed by 3-oxoacyl-[acyl-carrier-protein] synthase II: fabF.
Step 18: 3-Oxododecanoyl-[acp] <=> (3R)-3-Hydroxydodecanoyl-[acyl-carrier protein]. (3R)-3-Hydroxydodecanoyl-[acyl-carrier protein] + NADP+ <=> 3-Oxododecanoyl-[acp] + NADPH + H+ (R04964, EC 1.1.1.100). Catalysed by 3-oxoacyl-[acyl-carrier protein] reductase: fabG.
Step 19: (3R)-3-Hydroxydodecanoyl-[acyl-carrier protein] <=> trans-Dodec-2-enoyl-[acp]. (3R)-3-Hydroxydodecanoyl-[acyl-carrier protein] <=> trans-Dodec-2-enoyl-[acp] + H2O (R04965, EC 4.2.1.59). Catalysed by 3-hydroxyacyl-[acyl-carrier-protein] dehydratase: fabZ.
Step 20: trans-Dodec-2-enoyl-[acp] <=> Dodecanoyl-[acyl-carrier protein]. Dodecanoyl-[acyl-carrier protein] + NAD+ <=> trans-Dodec-2-enoyl-[acp] + NADH + H+ (R04724, EC 1.3.1.9). Catalysed by enoyl-[acyl-carrier protein] reductase II: SMUFR_1165, fabK.
Step 21: Dodecanoyl-[acyl-carrier protein] + Malonyl-[acyl-carrier protein] => 3-Oxotetradecanoyl-[acp]. Dodecanoyl-[acyl-carrier protein] + Malonyl-[acyl-carrier protein] <=> 3-Oxotetradecanoyl-[acp] + CO2 + Acyl-carrier protein (R04726, EC 2.3.1.179). Catalysed by 3-oxoacyl-[acyl-carrier-protein] synthase II: fabF.
Step 22: 3-Oxotetradecanoyl-[acp] <=> (3R)-3-Hydroxytetradecanoyl-[acyl-carrier protein]. (3R)-3-Hydroxytetradecanoyl-[acyl-carrier protein] + NADP+ <=> 3-Oxotetradecanoyl-[acp] + NADPH + H+ (R04566, EC 1.1.1.100). Catalysed by 3-oxoacyl-[acyl-carrier protein] reductase: fabG.
Step 23: (3R)-3-Hydroxytetradecanoyl-[acyl-carrier protein] <=> trans-Tetradec-2-enoyl-[acp]. (3R)-3-Hydroxytetradecanoyl-[acyl-carrier protein] <=> trans-Tetradec-2-enoyl-[acp] + H2O (R04568, EC 4.2.1.59). Catalysed by 3-hydroxyacyl-[acyl-carrier-protein] dehydratase: fabZ.
Step 24: trans-Tetradec-2-enoyl-[acp] <=> Tetradecanoyl-[acp]. Tetradecanoyl-[acp] + NAD+ <=> trans-Tetradec-2-enoyl-[acp] + NADH + H+ (R04966, EC 1.3.1.9). Catalysed by enoyl-[acyl-carrier protein] reductase II: SMUFR_1165, fabK.
Step 25: Tetradecanoyl-[acp] + Malonyl-[acyl-carrier protein] => 3-Oxohexadecanoyl-[acp]. Tetradecanoyl-[acp] + Malonyl-[acyl-carrier protein] <=> 3-Oxohexadecanoyl-[acp] + CO2 + Acyl-carrier protein (R04968, EC 2.3.1.179). Catalysed by 3-oxoacyl-[acyl-carrier-protein] synthase II: fabF.
Step 26: 3-Oxohexadecanoyl-[acp] <=> (3R)-3-Hydroxypalmitoyl-[acyl-carrier protein]. (3R)-3-Hydroxypalmitoyl-[acyl-carrier protein] + NADP+ <=> 3-Oxohexadecanoyl-[acp] + NADPH + H+ (R04543, EC 1.1.1.100). Catalysed by 3-oxoacyl-[acyl-carrier protein] reductase: fabG.
Step 27: (3R)-3-Hydroxypalmitoyl-[acyl-carrier protein] <=> trans-Hexadec-2-enoyl-[acp]. (3R)-3-Hydroxypalmitoyl-[acyl-carrier protein] <=> trans-Hexadec-2-enoyl-[acp] + H2O (R04544, EC 4.2.1.59). Catalysed by 3-hydroxyacyl-[acyl-carrier-protein] dehydratase: fabZ.
Step 28: trans-Hexadec-2-enoyl-[acp] <=> Hexadecanoyl-[acp]. Hexadecanoyl-[acp] + NAD+ <=> trans-Hexadec-2-enoyl-[acp] + NADH + H+ (R04969, EC 1.3.1.9). Catalysed by enoyl-[acyl-carrier protein] reductase II: SMUFR_1165, fabK.

Fatty acid biosynthesis, initiation (module M00082, complete in this genome):
Step 1: Acetyl-CoA <=> Malonyl-CoA. ATP + Acetyl-CoA + HCO3- <=> ADP + Orthophosphate + Malonyl-CoA (R00742, EC 6.4.1.2). Catalysed by acetyl-CoA carboxylase, biotin carboxylase subunit: accC (SMUFR_1512); acetyl-CoA carboxylase carboxyl transferase subunit alpha: accA (SMUFR_1510); acetyl-CoA carboxylase carboxyl transferase subunit beta: accD (SMUFR_1511); acetyl-CoA carboxylase biotin carboxyl carrier protein: accB (SMUFR_1514).
Step 2: Malonyl-CoA => Malonyl-[acyl-carrier protein]. Malonyl-CoA + Acyl-carrier protein <=> CoA + Malonyl-[acyl-carrier protein] (R01626, EC 2.3.1.39). Catalysed by [acyl-carrier-protein] S-malonyltransferase: fabD (SMUFR_1517).
Step 3: From the substrate of step 1: Acetyl-CoA => Acetyl-[acyl-carrier protein]. Reaction R01624. No gene is listed for this step.
Step 4: Acetyl-[acyl-carrier protein] + Malonyl-[acyl-carrier protein] => Acetoacetyl-[acp]. Reaction R04355 (fabF), as in step 1 of module M00083.
Alternative to steps 3-4: Acetyl-CoA + Malonyl-[acyl-carrier protein] => Acetoacetyl-[acp]. Acetyl-CoA + Malonyl-[acyl-carrier protein] <=> Acetoacetyl-[acp] + CoA + CO2 (R10707, EC 2.3.1.180). Catalysed by 3-oxoacyl-[acyl-carrier-protein] synthase III: fabH (SMUFR_1520).

Further reactions:
Acyl-[acyl-carrier protein] + Malonyl-[acyl-carrier protein] => 3-Oxoacyl-[acyl-carrier protein]. Acyl-[acyl-carrier protein] + Malonyl-[acyl-carrier protein] <=> 3-Oxoacyl-[acyl-carrier protein] + CO2 + Acyl-carrier protein (R02768, EC 2.3.1.179). Catalysed by 3-oxoacyl-[acyl-carrier-protein] synthase II: fabF.
3-Oxoacyl-[acyl-carrier protein] <=> (3R)-3-Hydroxyacyl-[acyl-carrier protein]. (3R)-3-Hydroxyacyl-[acyl-carrier protein] + NADP+ <=> 3-Oxoacyl-[acyl-carrier protein] + NADPH + H+ (R02767, EC 1.1.1.100). Catalysed by 3-oxoacyl-[acyl-carrier protein] reductase: fabG.
(3R)-3-Hydroxyacyl-[acyl-carrier protein] <=> trans-2,3-Dehydroacyl-[acyl-carrier protein]. (3R)-3-Hydroxyacyl-[acyl-carrier protein] <=> trans-2,3-Dehydroacyl-[acyl-carrier protein] + H2O (R10208, EC 4.2.1.59). Catalysed by 3-hydroxyacyl-[acyl-carrier-protein] dehydratase: fabZ.
trans-2,3-Dehydroacyl-[acyl-carrier protein] <=> Acyl-[acyl-carrier protein]. Acyl-[acyl-carrier protein] + NAD+ <=> trans-2,3-Dehydroacyl-[acyl-carrier protein] + NADH + H+ (R01403, EC 1.3.1.9). Catalysed by enoyl-[acyl-carrier protein] reductase II: SMUFR_1165, fabK.
Hexadecanoyl-[acp] + Malonyl-[acyl-carrier protein] => 3-Oxostearoyl-[acp]. Hexadecanoyl-[acp] + Malonyl-[acyl-carrier protein] <=> 3-Oxostearoyl-[acp] + Acyl-carrier protein + CO2 (R07762, EC 2.3.1.179). Catalysed by 3-oxoacyl-[acyl-carrier-protein] synthase II: fabF.
3-Oxostearoyl-[acp] <=> (3R)-3-Hydroxyoctadecanoyl-[acyl-carrier protein]. 3-Oxostearoyl-[acp] + NADPH + H+ <=> (3R)-3-Hydroxyoctadecanoyl-[acyl-carrier protein] + NADP+ (R07763, EC 1.1.1.100). Catalysed by 3-oxoacyl-[acyl-carrier protein] reductase: fabG.
(3R)-3-Hydroxyoctadecanoyl-[acyl-carrier protein] <=> (2E)-Octadecenoyl-[acp]. (3R)-3-Hydroxyoctadecanoyl-[acyl-carrier protein] <=> (2E)-Octadecenoyl-[acp] + H2O (R07764, EC 2.3.1.-, 4.2.1.-). Catalysed by 3-hydroxyacyl-[acyl-carrier-protein] dehydratase: fabZ.
(2E)-Octadecenoyl-[acp] <=> Octadecanoyl-[acyl-carrier protein]. (2E)-Octadecenoyl-[acp] + NADH + H+ <=> Octadecanoyl-[acyl-carrier protein] + NAD+ (R07765, EC 1.3.1.9). Catalysed by enoyl-[acyl-carrier protein] reductase II: SMUFR_1165, fabK.
trans-Dec-2-enoyl-[acp] <=> cis-Dec-3-enoyl-[acp] (R07639, EC 5.3.3.14). Catalysed by trans-2-decenoyl-[acyl-carrier protein] isomerase: paaG (SMUFR_1522).

Modules complete in this genome:
Fatty acid biosynthesis, initiation (M00082)
Fatty acid biosynthesis, elongation (M00083)
